One subsystem of AGORA2 Salmonella enterica subsp enterica serovar Newport str CVM 19449, a genome-scale metabolic model of Salmonella enterica subsp enterica serovar Newport str CVM 19449, version 2.01: 30 reactions and 32 genes.

reaction | equation | compartment | EC | gene rule | PMID
3-deoxy-D-manno-octulosonic-acid 8-phosphate synthease, reversible | D-Arabinose 5-phosphate + H2O + Phosphoenolpyruvate ⇌ 3-Deoxy-D-manno-octulosonate 8-phosphate + phosphate | cytosol | 2.5.1.55 | SEEN449_RS28600 | -
3-deoxy-manno-octulosonate-8-phosphatase | H2O + 3-Deoxy-D-manno-octulosonate 8-phosphate → 3-Deoxy-D-manno-2-octulosonate + phosphate | cytosol | 3.1.3.45 | SEEN449_RS37945 | -
3-deoxy-manno-octulosonate cytidylyltransferase | CTP + 3-Deoxy-D-manno-2-octulosonate → CMP-3-deoxy-D-manno-octulosonate + Diphosphate | cytosol | 2.7.7.38 | (WP_000011576.1 or SEEN449_RS45155) or (SEEN449_RS30205 or WP_000922422.1) | -
3-deoxy-D-manno-octulosonic acid transferase | CMP-3-deoxy-D-manno-octulosonate + KDO-lipid IV(A) ⇌ CMP + H+ + KDO(2)-lipid IV(A) | cytosol | 2.4.99.13 | - | -
Endotoxin Synthesis (lauroyl transferase) | Dodecanoyl-ACP (n-C12:0ACP) + KDO(2)-lipid IV(A) → acyl carrier protein + KDO(2)-lipid IV(A) with laurate | cytosol | 2.3.1.- | SEEN449_RS32560 or SEEN449_RS43670 or WP_000163973.1 or SEEN449_RS39295 | -
Endotoxin Synthesis (myristoyl transferase) | KDO(2)-lipid IV(A) with laurate + Myristoyl-ACP (n-C14:0ACP) → acyl carrier protein + KDO(2)-lipid (A) | cytosol | 2.3.1.- | WP_000448401.1 | -
heptosyltransferase I (LPS core synthesis) | ADP-L-glycero-D-manno-heptose + KDO(2)-lipid (A) → ADP + H+ + heptosyl-kdo2-lipidA | cytosol | 2.4.1.- | SEEN449_RS35905 | -
heptosyltransferase II (LPS core synthesis) | ADP-L-glycero-D-manno-heptose + heptosyl-kdo2-lipidA → ADP + H+ + heptosyl-heptosyl-kdo2-lipidA | cytosol | 2.4.1.- | SEEN449_RS35900 | -
LPS heptose kinase I (LPS core synthesis) | ATP + heptosyl-heptosyl-kdo2-lipidA → ADP + H+ + phospho-heptosyl-heptosyl-kdo2-lipidA | cytosol | 2.7.1.166 | SEEN449_RS33060 | -
heptosyltransferase III (LPS core synthesis) | ADP-L-glycero-D-manno-heptose + phospho-heptosyl-heptosyl-kdo2-lipidA → ADP + H+ + heptosyl-phospho-heptosyl-heptosyl-kdo2-lipidA | cytosol | 2.4.1.- | SEEN449_RS33050 | -
LPS heptose kinase II (LPS core synthesis) | ATP + heptosyl-phospho-heptosyl-heptosyl-kdo2-lipidA → ADP + H+ + phospho-heptosyl-phospho-heptosyl-heptosyl-kdo2-lipidA | cytosol | 2.7.1.167 | SEEN449_RS35925 | -
3-deoxy-D-manno-octulosonic acid transferase III (LPS core biosynthesis) | CMP-3-deoxy-D-manno-octulosonate + phospho-heptosyl-phospho-heptosyl-heptosyl-kdo2-lipidA → CMP + H+ + kdo-phospho-heptosyl-phospho-heptosyl-heptosyl-kdo2-lipidA | cytosol | 2.4.99.12 | SEEN449_RS35920 | -
rhamnosyltransferase I (LPS core biosynthesis) | dTDP-L-rhamnose + kdo-phospho-heptosyl-phospho-heptosyl-heptosyl-kdo2-lipidA → dTDP + H+ + inner core oligosaccharide lipid A (E coli) | cytosol | 2.4.1.- | - | -
glucosyltransferase I (LPS core synthesis) | inner core oligosaccharide lipid A (E coli) + UDPglucose → glucosyl-inner core oligosaccharide lipid A + H+ + UDP | cytosol | 2.4.1.- | SEEN449_RS33055 | -
galactosyltransferase I (LPS core synthesis) | glucosyl-inner core oligosaccharide lipid A + UDPglucose → galactosyl-glucosyl-inner core oligosaccharide lipid A + H+ + UDP | cytosol | 2.4.1.- | SEEN449_RS35940 | -
glucosyltransferase II (LPS core synthesis) | galactosyl-glucosyl-inner core oligosaccharide lipid A + UDPglucose → glucosyl-galactosyl-glucosyl-inner core oligosaccharide lipid A + H+ + UDP | cytosol | 2.4.1.- | - | -
glucosyltransferase III (LPS core synthesis) | glucosyl-galactosyl-glucosyl-inner core oligosaccharide lipid A + UDPglucose → glucosyl-glucosyl-galactosyl-glucosyl-inner core oligosaccharide lipid A + H+ + UDP | cytosol | 2.4.1.- | - | -
heptosyltransferase IV (LPS core synthesis) | ADP-L-glycero-D-manno-heptose + glucosyl-glucosyl-galactosyl-glucosyl-inner core oligosaccharide lipid A → ADP + core oligosaccharide lipid A + H+ | cytosol | 2.4.1.56 | SEEN449_RS35915 | -
3-deoxy-D-manno-octulosonic acid transferase | CMP-3-deoxy-D-manno-octulosonate + 2,3,23-Tetrakis(beta-hydroxymyristoyl)-D-glucosaminyl-1,6-beta-D-glucosamine 1,4-bisphosphate → CMP + H+ + KDO-lipid IV(A) | cytosol | 2.4.99.12 | - | -
sedoheptulose 7-phosphate isomerase (reversible) | Sedoheptulose 7-phosphate ⇌ D-Glycero-D-manno-heptose 7-phosphate | cytosol | 5.3.1.- | - | -
D-glycero-D-manno-heptose 7-phosphate kinase | ATP + D-Glycero-D-manno-heptose 7-phosphate → ADP + D-Glycero-D-manno-heptose 1,7-bisphosphate + H+ | cytosol | 2.7.1.167, 2.7.7.70 | - | -
D-glycero-D-manno-heptose 1,7-bisphosphate phosphatase | D-Glycero-D-manno-heptose 1,7-bisphosphate + H2O → D-Glycero-D-manno-heptose 1-phosphate + phosphate | cytosol | 3.1.3.82, 3.1.3.83 | SEEN449_RS30335 | -
D-glycero-D-manno-hepose 1-phosphate adenyltransferase | ATP + D-Glycero-D-manno-heptose 1-phosphate + H+ → ADP-D-glycero-D-manno-heptose + Diphosphate | cytosol | 2.7.1.167, 2.7.7.70 | - | -
ADP-D-glycero-D-manno-heptose epimerase | ADP-D-glycero-D-manno-heptose → ADP-L-glycero-D-manno-heptose | cytosol | 5.1.3.20 | SEEN449_RS35895 or WP_000525756.1 | -
dTDP-4-dehydrorhamnose reductase, reversible | dTDP-4-dehydro-6-deoxy-L-mannose(2-) + H+ + NADPH ⇌ dTDP-L-rhamnose + NADP+ | cytosol | 1.1.1.133 | SEEN449_RS36635 or SEEN449_RS36635 | -
UDP-3-O-acetylglucosamine deacetylase | H2O + UDP-3-O-(3-hydroxytetradecanoyl)-N-acetylglucosamine → Acetate + UDP-3-O-(3-hydroxytetradecanoyl)-D-glucosamine | cytosol | 3.5.1.108 | WP_000595487.1 or SEEN449_RS29755 | -
UDP-3-O-(3-hydroxymyristoyl)glucosamine acyltransferase | (R)-3-Hydroxytetradecanoyl-[acyl-carrier protein] + UDP-3-O-(3-hydroxytetradecanoyl)-D-glucosamine → acyl carrier protein + H+ + UDP-2,3-bis(3-hydroxytetradecanoyl)glucosamine | cytosol | 2.3.1.191 | SEEN449_RS30225 | -
Lipid A disaccaride synthase | 2,3-Bis(3-hydroxytetradecanoyl)-beta-D-glucosaminyl 1-phosphate + UDP-2,3-bis(3-hydroxytetradecanoyl)glucosamine → H+ + Lipid A Disaccharide + UDP | cytosol | 2.4.1.182 | SEEN449_RS30240 or WP_000741216.1 | -
Tetraacyldisaccharide 4kinase | ATP + Lipid A Disaccharide → ADP + H+ + 2,3,23-Tetrakis(beta-hydroxymyristoyl)-D-glucosaminyl-1,6-beta-D-glucosamine 1,4-bisphosphate | cytosol | 2.7.1.130 | SEEN449_RS45170 or WP_000561686.1 | -
UDP-sugar hydrolase | H2O + UDP-2,3-bis(3-hydroxytetradecanoyl)glucosamine → 2 H+ + 2,3-Bis(3-hydroxytetradecanoyl)-beta-D-glucosaminyl 1-phosphate + UMP | cytosol | 3.6.1.45 | SEEN449_RS35680 | -

Subsystem: Lipopolysaccharide biosynthesis